# RNA polymerase - Streptomyces sp. JH002
KEGG pathway strj03020
Organism: Streptomyces sp. JH002 (Prokaryotes > Bacteria > Actinomycetota > Streptomyces)
Derived from the reference map by orthology, which does not show that the pathway is active here.
Class: Genetic Information Processing > Transcription

[Genes]
* rpoB (H7827_17865): (GenBank) DNA-directed RNA polymerase subunit beta [K03043; EC 2.7.7.6]
* H7827_17870: DNA-directed RNA polymerase subunit beta' [K03046; EC 2.7.7.6]
* H7827_18105: DNA-directed RNA polymerase subunit alpha [K03040; EC 2.7.7.6]
* rpoZ (H7827_27095): (GenBank) DNA-directed RNA polymerase subunit omega [K03060; EC 2.7.7.6]
